AGORA2 Streptococcus agalactiae GB00219: Arginine and proline metabolism
Organism: Streptococcus agalactiae GB00219
18 reactions and 27 genes.

1. 1-Pyrroline-4-hydroxy-2-carboxylate aminohydrolase (decyclizing), EC 3.5.4.22
   1-Pyrroline-4-hydroxy-2-carboxylate + H2O + H+ ⇌ 2,5-Dioxopentanoate + Ammonium  (cytosol)
   Genes: SAG0317_RS14995

2. 5-deoxyadenosine nuclosidase
   5-Deoxyadenosine + H2O → 5-deoxyribose + Adenine  (cytosol)

3. Adenosylmethionine Decarboxylase, EC 4.1.1.50
   S-Adenosyl-L-methionine + H+ → S-Adenosylmethioninamine + CO2  (cytosol)

4. L-Arginine:glycine amidinotransferase
   4-Aminobutanoate + L-arginine ⇌ 4-Guanidinobutanoate + Ornithine  (cytosol)
   Genes: SAG0317_RS11790 or fsa or SAG0317_RS11420 or SAG0317_RS18395

5. ornithine transaminase, EC 2.6.1.13
   2-Oxoglutarate + Ornithine → L-Glutamate 5-semialdehyde + L-glutamate  (cytosol)

6. glutamate 5-kinase, EC 2.7.2.11
   ATP + L-glutamate → ADP + L-Glutamate 5-phosphate  (cytosol)
   Genes: 1154908.3.1607.peg

7. Arginine deiminase, EC 3.5.3.6
   L-arginine + H2O → L-citrulline + Ammonium  (cytosol)
   Genes: (SAG0317_RS16160 or WP_000194840.1) or (SAG0317_RS16160 or WP_000194840.1)

8. Carbamate kinase, EC 2.7.2.2
   ATP + CO2 + Ammonium ⇌ ADP + Carbamoyl phosphate + 2 H+  (cytosol)
   Genes: SAG0317_RS16460 or WP_000237846.1 or SAG0317_RS16145 or arcC

9. N-acetylornithine carbamoyltransferase, EC 2.1.3.9
   N(2)-acetyl-L-ornithine + Carbamoyl phosphate → N-Acetyl-L-citrulline + phosphate  (cytosol)
   Genes: WP_000141743.1 or tkt or QOR44_RS01285 or QOR44_RS01290 or SAG0317_RS18655 or SAG0317_RS11795

10. Creatinine iminohydrolase
   creatinine + H2O + H+ ⇌ N-Methylhydantoin + Ammonium  (cytosol)
   Genes: SAG0317_RS15000

11. L-Erythro-4-Hydroxyglutamate:2-Oxoglutarate Aminotransferase, EC 2.6.1.1
   2-Oxoglutarate + erythro-4-hydroxy-L-glutamate(1-) → 4-hydroxy-2-oxoglutarate(2-) + L-glutamate  (cytosol)
   Genes: QOR44_RS02875 or SAG0317_RS13660

12. 2-dehydro-3-deoxy-phosphogluconate aldolase, EC 4.1.2.14
   4-hydroxy-2-oxoglutarate(2-) ⇌ glyoxylate + Pyruvate  (cytosol)
   Genes: (SAG0317_RS14770 and SAG0317_RS14770) or SAG0317_RS14770

13. gamma-glutamyl-gamma aminobutyric acid dehydrogenase, EC 1.2.1.-
   gamma-glutamyl-gamma-butyraldehyde + H2O + NADP+ ⇌ gamma-glutamyl-gamma aminobutyric acid + 2 H+ + NADPH  (cytosol)
   Genes: SAG0317_RS20355 or WP_000542450.1

14. Gamma-glutamyl-gamma aminobutyric acid dehydrogenase, NAD, EC 1.2.1.-
   gamma-glutamyl-gamma-butyraldehyde + H2O + NAD+ ⇌ gamma-glutamyl-gamma aminobutyric acid + 2 H+ + NADH  (cytosol)
   Genes: SAG0317_RS20355 or WP_000542450.1

15. methylthioadenosine nucleosidase, EC 3.2.2.16
   5-Methylthioadenosine + H2O → 5-Methylthio-D-ribose + Adenine  (cytosol)
   Genes: SAG0317_RS11985 and SAG0317_RS11985

16. L-ProlineNADP+ 5-oxidoreductase, EC 1.5.1.2
   NADP+ + L-proline ⇌ 1-Pyrroline-5-carboxylate + 2 H+ + NADPH  (cytosol)
   Genes: WP_001865901.1 or SAG0317_RS18045

17. L-ProlineNAD+ 5-Oxidoreductase, EC 1.5.1.2, 1.5.99.8
   NAD+ + L-proline → 1-Pyrroline-5-carboxylate + 2 H+ + NADH  (cytosol)
   Genes: SAG0317_RS18045 or WP_001865901.1

18. Succinylarginine dihydrolase, EC 2.6.1.69
   2 H2O + 2 H+ + N2-Succinyl-L-arginine → CO2 + 2 Ammonium + N2-Succinyl-L-ornithine  (cytosol)
   Genes: WP_000194840.1 or SAG0317_RS16160